AGORA2 Streptococcus agalactiae GB00543: Drug metabolism
Organism: Streptococcus agalactiae GB00543
174 reactions and 3 genes.

1. 1-hydroxy S-ibuprofen beta-glucuronidase (1HIBUP_S_GLCAASE)
   1-hydroxy S-ibuprofen-glucuronide + H2O => 1-hydroxy S-ibuprofen + D-glucuronate + H+  (cytosol)
   Genes: 1154917.3.1876_56.peg

2. 1-OH-midazolam-glucuronide beta-glucuronidase (1HMDGLUC_GLCAASE)
   1-OH-midazolam-glucuronide + H2O => 1-OH-midazolam + D-glucuronate  (cytosol)
   Genes: 1154917.3.1876_56.peg

3. 2-hydroxy-atorvastatin-acyl-glucuronide beta-glucuronidase (2HATVACIDGLUC_GLCAASE)
   2-hydroxy-atorvastatin-acyl-glucuronide + H2O => 2-hydroxy-atorvastatin-acid / ortho-hydroxy-atorvastatin acid + D-glucuronate + H+  (cytosol)
   Genes: 1154917.3.1876_56.peg

4. 2-hydroxy-atorvastatin-lactone-glucuronide beta-glucuronidase (2HATVLACGLUC_GLCAASE)
   2-hydroxy-atorvastatin-lactone-glucuronide + H2O => 2-hydroxy-atorvastatin-lactone / ortho-hydroxy-atorvastatin lactone + D-glucuronate  (cytosol)
   Genes: 1154917.3.1876_56.peg

5. 2-hydroxy-S-ibuprofen beta-glucuronidase (2HIBUP_S_GLCAASE)
   2-hydroxy S-ibuprofen-glucuronide + H2O => 2-hydroxy-S-ibuprofen + D-glucuronate + H+  (cytosol)
   Genes: 1154917.3.1876_56.peg

6. 2-Hydroxy Carbamazepine Glucuronide beta-glucuronidase (2OH_CBZ_GLC_GLCAASE)
   2-Hydroxy Carbamazepine Glucuronide + H2O => 2-Hydroxycarbamazepine + D-glucuronate  (cytosol)
   Genes: 1154917.3.1876_56.peg

7. 2-Hydroxymetronidazole Glucuronide beta-glucuronidase (2OH_MTZ_GLC_GLCAASE)
   2-Hydroxymetronidazole Glucuronide + H2O => 2-Hydroxymetronidazole + D-glucuronate  (cytosol)
   Genes: 1154917.3.1876_56.peg

8. 3-hydroxy S-ibuprofen beta-glucuronidase (3HIBUP_S_GLCAASE)
   3-hydroxy S-ibuprofen-glucuronide + H2O => 3-hydroxy S-ibuprofen + D-glucuronate + H+  (cytosol)
   Genes: 1154917.3.1876_56.peg

9. 3-Hydroxy Carbamazepine Glucuronide beta-glucuronidase (3OH_CBZ_GLC_GLCAASE)
   3-Hydroxy Carbamazepine Glucuronide + H2O => 3-Hydroxycarbamazepine + D-glucuronate  (cytosol)
   Genes: 1154917.3.1876_56.peg

10. 3-Hydroxydesloratadine Glucuronide beta-glucuronidase (3OH_DLOR_GLC_GLCAASE)
   3-Hydroxydesloratadine Glucuronide + H2O => 3-Hydroxydesloratadine + D-glucuronate  (cytosol)
   Genes: 1154917.3.1876_56.peg

11. 3-Hydroxy N-Desethylamiodarone Glucuronide (3-Hydroxy_MDEA_Glc) (M15) beta-glucuronidase (3OH_MDEA_GLC_GLCAASE)
   3-Hydroxy N-Desethylamiodarone Glucuronide (3-Hydroxy_MDEA_Glc) (M15) + H2O => 3-Hydroxy N-Desethylamiodarone (3-Hydroxy_MDEA) (M8) + D-glucuronate  (cytosol)
   Genes: 1154917.3.1876_56.peg

12. 3-Hydroxymorphinan O-Glucuronide beta-glucuronidase (3OH_MXN_GLC_GLCAASE)
   3-Hydroxymorphinan O-Glucuronide + H2O => 3-Hydroxymorphinan + D-glucuronate  (cytosol)
   Genes: 1154917.3.1876_56.peg

13. 4-Dehydroxytempol 1-O-Glucuronide beta-glucuronidase (4DH_TPNO_1GLC_GLCAASE)
   4-Dehydroxytempol 1-O-Glucuronide + H2O => 4-Dehydroxytempol + D-glucuronate + H+  (cytosol)
   Genes: 1154917.3.1876_56.peg

14. 4-OH-midazolam-glucuronide beta-glucuronidase (4HMDGLUC_GLCAASE)
   4-OH-midazolam-glucuronide + H2O => 4-OH-midazolam + D-glucuronate  (cytosol)
   Genes: 1154917.3.1876_56.peg

15. 4-Hydroxydiclofenac Glucuronide beta-glucuronidase (4OH_DCF_GLC_GLCAASE)
   4-Hydroxydiclofenac Glucuronide + H2O => 4-Hydroxydiclofenac + D-glucuronate + H+  (cytosol)
   Genes: 1154917.3.1876_56.peg

16. 4-Hydroxybenzyl Ketoprofen Glucuronide beta-glucuronidase (4OH_KP_GLC_GLCAASE)
   4-Hydroxybenzyl Ketoprofen Glucuronide + H2O => 4-Hydroxybenzyl Ketoprofen + D-glucuronate + H+  (cytosol)
   Genes: 1154917.3.1876_56.peg

17. 4-Hydroxy Levamisole Glucuronide beta-glucuronidase (4OH_LEVOLE_GLC_GLCAASE)
   4-Hydroxy Levamisole Glucuronide + H2O => 4-Hydroxy Levamisole (M1) + D-glucuronate  (cytosol)
   Genes: 1154917.3.1876_56.peg

18. 4-Hydroxymethamphetamine Glucuronide beta-glucuronidase (4OH_METH_GLC_GLCAASE)
   4-Hydroxymethamphetamine Glucuronide + H2O => 4-Hydroxymethamphetamine + D-glucuronate + H+  (cytosol)
   Genes: 1154917.3.1876_56.peg

19. 4-Hydroxypropranolol Glucuronide beta-glucuronidase (4OH_PROPL_GLC_GLCAASE)
   4-Hydroxypropranolol Glucuronide + H2O => 4-Hydroxypropanolol + D-glucuronate  (cytosol)
   Genes: 1154917.3.1876_56.peg

20. 4-Hydroxy Triazolam Glucuronide beta-glucuronidase (4OH_TRZ_GLC_GLCAASE)
   4-Hydroxy Triazolam Glucuronide + H2O => 4-Hydroxytriazolam + D-glucuronate  (cytosol)
   Genes: 1154917.3.1876_56.peg

21. 4-Hydroxyvoriconazole Glucuronide beta-glucuronidase (4OH_VCZ_GLC_GLCAASE)
   4-Hydroxyvoriconazole Glucuronide + H2O => 4-Hydroxyvoriconazole + D-glucuronate + H+  (cytosol)
   Genes: 1154917.3.1876_56.peg

22. 5-hydroxy-fluvastatin-glucuronide beta-glucuronidase (5OHFVSGLU_GLCAASE)
   5-hydroxy-fluvastatin-glucuronide + H2O => 5-hydroxy-fluvastatin + D-glucuronate  (cytosol)
   Genes: 1154917.3.1876_56.peg

23. 5-Hydroxy-Sulfapyridine-O-Glucuronide beta-glucuronidase (5OH_SULFP_GLC_GLCAASE)
   5-Hydroxy-Sulfapyridine-O-Glucuronide + H2O => 5-Hydroxy-Sulfapyridine + D-glucuronate + H+  (cytosol)
   Genes: 1154917.3.1876_56.peg

24. 6-beta-OH-gliclazide-glucuronide beta-glucuronidase (6BHGLZGLC_GLCAASE)
   6-beta-OH-gliclazide-glucuronide + H2O => 6-beta-OH-gliclazide + D-glucuronate  (cytosol)
   Genes: 1154917.3.1876_56.peg

25. 6-hydroxy-fluvastatin-glucuronide beta-glucuronidase (6OHFVSGLU_GLCAASE)
   6-hydroxy-fluvastatin-glucuronide + H2O => 6-hydroxy-fluvastatin + D-glucuronate  (cytosol)
   Genes: 1154917.3.1876_56.peg

26. 7-beta-OH-gliclazide beta-glucuronidase (7BHGLZ_GLCAASE)
   7-beta-OH-gliclazide-glucuronide + H2O => 7-beta-OH-gliclazide + D-glucuronate  (cytosol)
   Genes: 1154917.3.1876_56.peg

27. 7-hydroxy-Efavirenz Glucuronide beta-glucuronidase (7OH_EFV_GLC_GLCAASE)
   7-hydroxy-Efavirenz Glucuronide + H2O => 7-hydroxy-Efavirenz + D-glucuronate + H+  (cytosol)
   Genes: 1154917.3.1876_56.peg

28. 8 14-Dihydroxyefavirenz Glucuronide beta-glucuronidase (814DIOH_EFV_GLC_GLCAASE)
   8,14-Dihydroxyefavirenz Glucuronide + H2O => 8,14-Dihydroxyefavirenz + D-glucuronate + H+  (cytosol)
   Genes: 1154917.3.1876_56.peg

29. 8-hydroxy-Efavirenz Glucuronide beta-glucuronidase (8OH_EFV_GLC_GLCAASE)
   8-hydroxy-Efavirenz Glucuronide + H2O => 8-hydroxy-Efavirenz + D-glucuronate + H+  (cytosol)
   Genes: 1154917.3.1876_56.peg

30. Acetaminophen glucuronide beta-glucuronidase (ACMPGLU_GLCAASE)
   Acetaminophen glucuronide + H2O => acetaminophen/ paracetamol + D-glucuronate  (cytosol)
   Genes: 1154917.3.1876_56.peg

31. Acetaminophen Glucuronide beta-glucuronidase (ACMP_GLC_GLCAASE)
   Acetaminophen Glucuronide + H2O => acetaminophen/ paracetamol + D-glucuronate  (cytosol)
   Genes: 1154917.3.1876_56.peg

32. Acetyl 4-Aminobenzoylglycine Glucuronide beta-glucuronidase (AC_AMN_B_GLY_GLC_GLCAASE)
   Acetyl 4-Aminobenzoylglycine Glucuronide + H2O => Acetyl 4-Aminobenzoylglycine + D-glucuronate  (cytosol)
   Genes: 1154917.3.1876_56.peg

33. 4-Hydroxyalprazolam Glucuronide beta-glucuronidase (ALPZ_4OH_GLC_GLCAASE)
   4-Hydroxyalprazolam Glucuronide + H2O => 4-Hydroxyalprazolam + D-glucuronate  (cytosol)
   Genes: 1154917.3.1876_56.peg

34. Alpha-Hydroxyalprazolam Glucuronide beta-glucuronidase (ALPZ_AOH_GLC_GLCAASE)
   Alpha-Hydroxyalprazolam Glucuronide + H2O => Alpha-Hydroxyalprazolam + D-glucuronate  (cytosol)
   Genes: 1154917.3.1876_56.peg

35. Desmethylalfentanil Glucuronide (AM14 Glucuronide) beta-glucuronidase (AM14_GLC_GLCAASE)
   Desmethylalfentanil Glucuronide (AM14 Glucuronide) + H2O => Desmethylalfentanil (AM14) + D-glucuronate + H+  (cytosol)
   Genes: 1154917.3.1876_56.peg

36. AM1c-glucuronide (cyclosporine) beta-glucuronidase (AM1CGLC_GLCAASE)
   AM1c-glucuronide (cyclosporine) + H2O => AM1c (cyclosporine) + D-glucuronate  (cytosol)
   Genes: 1154917.3.1876_56.peg

37. N-(4-Hydroxyphenyl)Propanamide Glucuronide (AM5 Glucuronide) beta-glucuronidase (AM5_GLC_GLCAASE)
   N-(4-Hydroxyphenyl)Propanamide Glucuronide (AM5 Glucuronide) + H2O => N-(4-Hydroxyphenyl)Propanamide (AM5) + D-glucuronate + H+  (cytosol)
   Genes: 1154917.3.1876_56.peg

38. Desmethylnoralfentanil Glucuronide (AM6 Glucuronide) beta-glucuronidase (AM6_GLC_GLCAASE)
   Desmethylnoralfentanil Glucuronide (AM6 Glucuronide) + H2O => Desmethylnoralfentanil (AM6) + D-glucuronate + H+  (cytosol)
   Genes: 1154917.3.1876_56.peg

39. Carboxylamiodarone Glucuronide (M19) beta-glucuronidase (AMIO_C_GLC_GLCAASE)
   Carboxylamiodarone Glucuronide (M19) + H2O => Carboxylamiodarone (M12) + D-glucuronate + H+  (cytosol)
   Genes: 1154917.3.1876_56.peg

40. Amiodarone Glucuronide (M16) beta-glucuronidase (AMIO_GLC_GLCAASE)
   Amiodarone Glucuronide (M16) + H2O => Amiodarone + D-glucuronate + H+  (cytosol)
   Genes: 1154917.3.1876_56.peg

41. Amantadine M6 Glucuronide beta-glucuronidase (AMNTD_M6_GLC_GLCAASE)
   Amantadine M6 Glucuronide + H2O => Oxidation Product Of M3 M6 + D-glucuronate  (cytosol)
   Genes: 1154917.3.1876_56.peg

42. 4-Aminobenzoylglycine Glucuronide beta-glucuronidase (AMN_B_GLY_GLC_GLCAASE)
   4-Aminobenzoylglycine Glucuronide + H2O => 4-Aminobenzoylglycine + D-glucuronate  (cytosol)
   Genes: 1154917.3.1876_56.peg

43. atorvastatin-acyl-glucuronide / G2 beta-glucuronidase (ATVACYLGLUC_GLCAASE)
   atorvastatin-acyl-glucuronide / G2 => atorvastatin-lactone + D-glucuronate  (cytosol)
   Genes: 1154917.3.1876_56.peg

44. atorvastatin-ether-glucuronide -G1 beta-glucuronidase (ATVETHGLUC_GLCAASE)
   atorvastatin-ether-glucuronide -G1 + 2 H2O => atorvastatin-acid + 2 D-glucuronate  (cytosol)
   Genes: 1154917.3.1876_56.peg

45. atorvastatin-lactone-ether-glucuronide / G3 beta-glucuronidase (ATVLACGLUC_GLCAASE)
   atorvastatin-lactone-ether-glucuronide / G3 + H2O => atorvastatin-lactone + D-glucuronate  (cytosol)
   Genes: 1154917.3.1876_56.peg

46. Bis-(P-Hydroxy-Phenyl)-Pyridyl-2-Methane Glucuronide beta-glucuronidase (BHPM_GLC_GLCAASE)
   Bis-(P-Hydroxy-Phenyl)-Pyridyl-2-Methane Glucuronide + H2O => (Bis-(P-Hydroxyphenyl)-Pyridyl-2-Methane + D-glucuronate + H+  (cytosol)
   Genes: 1154917.3.1876_56.peg

47. BILR M10 beta-glucuronidase (BILR_M10_GLCAASE)
   BILR M10 + H2O => BILR 355 + D-glucuronate + H+  (cytosol)
   Genes: 1154917.3.1876_56.peg

48. BILR M12 beta-glucuronidase (BILR_M12_GLCAASE)
   BILR M12 + H2O => BILR M7 + D-glucuronate + H+  (cytosol)
   Genes: 1154917.3.1876_56.peg

49. BILR M15 beta-glucuronidase (BILR_M15_GLCAASE)
   BILR M15 + H2O => BILR M14 + D-glucuronate + H+  (cytosol)
   Genes: 1154917.3.1876_56.peg

50. BILR M16 beta-glucuronidase (BILR_M16_GLCAASE)
   BILR M16 + H2O => BILR 355 + D-glucuronate + H+  (cytosol)
   Genes: 1154917.3.1876_56.peg

51. Bosentan Glucuronide beta-glucuronidase (BSN_GLC_GLCAASE)
   Bosentan Glucuronide + H2O => Bosentan + D-glucuronate + H+  (cytosol)
   Genes: 1154917.3.1876_56.peg

52. Benzoic Acid Glucuronide beta-glucuronidase (BZ_GLC_GLCAASE)
   Benzoic Acid Glucuronide + H2O => benzoate + D-glucuronate + H+  (cytosol)
   Genes: 1154917.3.1876_56.peg

53. S-carboxy ibuprofen beta-glucuronidase (CARIBUP_S_GLCAASE)
   S-carboxy ibuprofen glucuronide + H2O => S-carboxy ibuprofen + D-glucuronate + H+  (cytosol)
   Genes: 1154917.3.1876_56.peg

54. Carbamazepine Glucuronide beta-glucuronidase (CBZ_GLC_GLCAASE)
   Carbamazepine Glucuronide + H2O => Carbamazepine + D-glucuronate  (cytosol)
   Genes: 1154917.3.1876_56.peg

55. CD6168 Glucuronide beta-glucuronidase (CD6168_GLC_GLCAASE)
   CD6168 Glucuronide + H2O => CD6168 + D-glucuronate + 2 H+  (cytosol)
   Genes: 1154917.3.1876_56.peg

56. Chloramphenicol 3-Glucuronide beta-glucuronidase (CHLPHNCL_GLC_GLCAASE)
   Chloramphenicol 3-Glucuronide + H2O => Chloramphenicol + D-glucuronate  (cytosol)
   Genes: 1154917.3.1876_56.peg

57. Chloramphenicol Microbiota nitroreduction (CAP_NR)
   Chloramphenicol + H+ + NADPH <=> H2O + NADP+ + Nitrosochloramphenicol  (cytosol)
   Genes: 1154917.3.21.peg

58. Carboxycelecoxib Glucuronide beta-glucuronidase (CLCXB_C_GLC_GLCAASE)
   Carboxycelecoxib Glucuronide + H2O => Carboxycelecoxib + D-glucuronate + H+  (cytosol)
   Genes: 1154917.3.1876_56.peg

59. Celecoxib Glucuronide beta-glucuronidase (CLCXB_GLC_GLCAASE)
   Celecoxib Glucuronide + H2O => Celecoxib + D-glucuronate  (cytosol)
   Genes: 1154917.3.1876_56.peg

60. Clopidogrel Acyl-Beta-D-Glucuronide beta-glucuronidase (CLOBI_GLC_GLCAASE)
   Clopidogrel Acyl-Beta-D-Glucuronide + H2O => Clopidogrel Carboxylic Acid + D-glucuronate  (cytosol)
   Genes: 1154917.3.1876_56.peg

61. cerivastatin-M1-glucuronide beta-glucuronidase (CVM1GLUC_GLCAASE)
   cerivastatin-M1-glucuronide + H2O => cerivastatin-M1 + D-glucuronate  (cytosol)
   Genes: 1154917.3.1876_56.peg

62. cerivastatin-M23-glucuronide beta-glucuronidase (CVM23GLUC_GLCAASE)
   cerivastatin-M23-glucuronide + H2O => cerivastatin-M23 + D-glucuronate  (cytosol)
   Genes: 1154917.3.1876_56.peg

63. Clonazepam Microbiota nitroreduction (CZP_NR)
   Clonazepam + 3 H+ + 3 NADPH <=> 7-Aminoclonazepam + 2 H2O + 3 NADP+  (cytosol)
   Genes: 1154917.3.21.peg

64. Deaminated Amiodarone Glucuronide (M14) beta-glucuronidase (DAA_GLC_GLCAASE)
   Deaminated Amiodarone Glucuronide (M14) + H2O => Deaminated Amiodarone (M5) + D-glucuronate  (cytosol)
   Genes: 1154917.3.1876_56.peg

65. Diclofenac Acyl Glucuronide beta-glucuronidase (DCF_GLC_GLCAASE)
   Diclofenac Acyl Glucuronide + H2O => Diclofenac + D-glucuronate + H+  (cytosol)
   Genes: 1154917.3.1876_56.peg

66. Di-N-Desethylamiodarone Glucuronide Conjugate (DDEA_Glc) beta-glucuronidase (DDEA_GLC_GLCAASE)
   Di-N-Desethylamiodarone Glucuronide Conjugate (DDEA_Glc) + H2O => Di-N-Desethylamiodarone (DDEA) + D-glucuronate  (cytosol)
   Genes: 1154917.3.1876_56.peg

67. Desmethylastemozole Glucuronide beta-glucuronidase (DES_ASTZL_GLC_GLCAASE)
   Desmethylastemozole Glucuronide + H2O => Desmethylastemizole + D-glucuronate  (cytosol)
   Genes: 1154917.3.1876_56.peg

68. Cytidine Deaminase (Gemcitabine) (DFDCYTDD)
   Gemcitabine + H2O + H+ => 2,2-Difluorodeoxyuridine + Ammonium  (cytosol)
   Genes: 1154917.3.2101.peg

69. Digoxin 16-Glucuronide beta-glucuronidase (DIGOXIN_GLC_GLCAASE)
   Digoxin 16-Glucuronide + H2O => Digoxin + D-glucuronate + H+  (cytosol)
   Genes: 1154917.3.1876_56.peg

70. Deleobuvir Glucuronide beta-glucuronidase (DLB_GLC_GLCAASE)
   Deleobuvir Glucuronide + H2O => Deleobuvir + D-glucuronate + 2 H+  (cytosol)
   Genes: 1154917.3.1876_56.peg

71. Donepezil Metabolite M11 beta-glucuronidase (DNPZ_M11_GLCAASE)
   Donepezil Metabolite M11 + H2O => 6-O-Desmethyldonepezil + D-glucuronate  (cytosol)
   Genes: 1154917.3.1876_56.peg

72. Donepezil Metabolite M12 beta-glucuronidase (DNPZ_M12_GLCAASE)
   Donepezil Metabolite M12 + H2O => 5-O-Desmethyl Donepezil + D-glucuronate  (cytosol)
   Genes: 1154917.3.1876_56.peg

73. Donepezil Metabolite M13 beta-glucuronidase (DNPZ_M13_GLCAASE)
   Donepezil Metabolite M13 + H2O => Donepezil Metabolite M9 + D-glucuronate  (cytosol)
   Genes: 1154917.3.1876_56.peg

74. Donepezil Metabolite M14 beta-glucuronidase (DNPZ_M14_GLCAASE)
   Donepezil Metabolite M14 + H2O => Donepezil Metabolite M9 + D-glucuronate  (cytosol)
   Genes: 1154917.3.1876_56.peg

75. Etravarine Dihydroxylated Glucuronide beta-glucuronidase (DOH_ETR_GLC_GLCAASE)
   Etravarine Dihydroxylated Glucuronide + H2O => Etravarine Dihydroxylated (M4, M5, M6) + D-glucuronate + H+  (cytosol)
   Genes: 1154917.3.1876_56.peg

76. Dihydroxyvoriconazole Glucuronide beta-glucuronidase (DOH_VCZ_GLC_GLCAASE)
   Dihydroxyvoriconazole Glucuronide + H2O => Dihydroxyvoriconazole + D-glucuronate + H+  (cytosol)
   Genes: 1154917.3.1876_56.peg

77. Dextrorphan O-Glucuronide beta-glucuronidase (DXO_GLC_GLCAASE)
   Dextrorphan O-Glucuronide + H2O => Dextrorphan + D-glucuronate + H+  (cytosol)
   Genes: 1154917.3.1876_56.peg

78. Efavirenz Glucuronide beta-glucuronidase (EFV_GLC_GLCAASE)
   Efavirenz Glucuronide + H2O => Efavirenz + D-glucuronate + H+  (cytosol)
   Genes: 1154917.3.1876_56.peg

79. Eltrombopag Glucuronide (M2) beta-glucuronidase (ELTR_GLC_GLCAASE)
   Eltrombopag Glucuronide (M2) + H2O => Eltrombopag + D-glucuronate + H+  (cytosol)
   Genes: 1154917.3.1876_56.peg

80. Eltrombopag M4 (Glucuronide Conjugate) beta-glucuronidase (ELTR_M4_GLCAASE)
   Eltrombopag M4 (Glucuronide Conjugate) + H2O => D-glucuronate + H+ + Sb_Y (Intermediate Of M4)  (cytosol)
   Genes: 1154917.3.1876_56.peg

81. Estradiol-17-glucuronide beta-glucuronidase (ESTRADIOLGLC_GLCAASE)
   17beta-estradiol 3-glucosiduronic acid + H2O => Estradiol c + D-glucuronate + H+  (cytosol)
   Genes: 1154917.3.1876_56.peg

82. Estriol-16-glucuronide beta-glucuronidase (ESTRIOLGLC_GLCAASE)
   16-Glucuronide-estriol + H2O => Estriol c + D-glucuronate + H+  (cytosol)
   Genes: 1154917.3.1876_56.peg

83. Estrone-3-glucuronide beta-glucuronidase (ESTRONEGLC_GLCAASE)
   estrone 3-glucosiduronic acid + H2O => Estrone cytosol + D-glucuronate + H+  (cytosol)
   Genes: 1154917.3.1876_56.peg

84. Ezetimibe Glucuronide beta-glucuronidase (EZTMB_GLC_GLCAASE)
   Ezetimibe Glucuronide + H2O => Ezetimibe + D-glucuronate  (cytosol)
   Genes: 1154917.3.1876_56.peg

85. fluvstatin-glucuronide beta-glucuronidase (FVSGLUC_GLCAASE)
   fluvstatin-glucuronide + H2O => fluvastatin + D-glucuronate  (cytosol)
   Genes: 1154917.3.1876_56.peg

86. des-isopropyl-dihydro-fluvastatin-tetranor-glucuronide beta-glucuronidase (FVSTETGLU_GLCAASE)
   des-isopropyl-dihydro-fluvastatin-tetranor-glucuronide + H2O => des-isopropyl-dihydro-fluvastatin-tetranor + D-glucuronate  (cytosol)
   Genes: 1154917.3.1876_56.peg

87. Galantamine Glucuronide beta-glucuronidase (GLTMN_GLC_GLCAASE)
   Galantamine Glucuronide + H2O => D-glucuronate + Galantamine  (cytosol)
   Genes: 1154917.3.1876_56.peg

88. Gemfibrozil 1-O-Beta-Glucuronide beta-glucuronidase (GMFL_GLC_GLCAASE)
   Gemfibrozil 1-O-Beta-Glucuronide + H2O => D-glucuronate + Gemfibrozil + H+  (cytosol)
   Genes: 1154917.3.1876_56.peg

89. M3 Glucuronide beta-glucuronidase (GMFL_MIII_GLC_GLCAASE)
   M3 Glucuronide + H2O => D-glucuronate + Gemfibrozil M3 (Benzoic Acid Metabolite) + H+  (cytosol)
   Genes: 1154917.3.1876_56.peg

90. M2 Glucuronide beta-glucuronidase (GMFL_MII_GLC_GLCAASE)
   M2 Glucuronide + H2O => D-glucuronate + Gemfibrozil M2 (Benzyl Alcohol Metabolite) + H+  (cytosol)
   Genes: 1154917.3.1876_56.peg

91. M1 Glucuronide beta-glucuronidase (GMFL_MI_GLC_GLCAASE)
   M1 Glucuronide + H2O => D-glucuronate + Gemfibrozil M1 (4-Ring Hydroxylated Metabolite) + H+  (cytosol)
   Genes: 1154917.3.1876_56.peg

92. glucuronide-thiomethyl-acetaminophen conjugate beta-glucuronidase (GTACMP_GLCAASE)
   glucuronide-thiomethyl-acetaminophen conjugate + H2O => D-glucuronate + thiomethyl-conjugate-acetaminophen  (cytosol)
   Genes: 1154917.3.1876_56.peg

93. Hesperetin 3 7-Diglucuronide beta-glucuronidase (HST_37_DIGLC_GLCAASE)
   H2O + Hesperetin 3,7-Diglucuronide => D-glucuronate + Hesperetin 7-O-Glucuronide (Aglycone Of Hesperidin)  (cytosol)
   Genes: 1154917.3.1876_56.peg

94. Hesperetin 7-O-Glucuronide (Aglycone Of Hesperidin) beta-glucuronidase (HST_7_GLC_GLCAASE)
   H2O + Hesperetin 7-O-Glucuronide (Aglycone Of Hesperidin) => D-glucuronate + Hesperetin  (cytosol)
   Genes: 1154917.3.1876_56.peg

95. Hesperetin 3 7-Diglucuronide beta-glucuronidase (HST_37_DIGLC_GLCAASE2)
   H2O + Hesperetin 3,7-Diglucuronide => D-glucuronate + Hesperetin 3-O-Glucuronide (Aglycone Of Hesperidin)  (cytosol)
   Genes: 1154917.3.1876_56.peg

96. Hesperetin 3-O-Glucuronide (Aglycone Of Hesperidin) beta-glucuronidase (HST_3_GLC_GLCAASE)
   H2O + Hesperetin 3-O-Glucuronide (Aglycone Of Hesperidin) => D-glucuronate + Hesperetin  (cytosol)
   Genes: 1154917.3.1876_56.peg

97. Hesperetin 3-O-Glucuronide 7-Sulfate beta-glucuronidase (HST_3GLC_7S_GLCAASE)
   H2O + Hesperetin 3-O-Glucuronide 7-Sulfate => D-glucuronate + H+ + Hesperetin 7-O-Sulfate  (cytosol)
   Genes: 1154917.3.1876_56.peg

98. Hesperetin 7-O-Glucuronide 3-Sulfate beta-glucuronidase (HST_7GLC_3S_GLCAASE)
   H2O + Hesperetin 7-O-Glucuronide 3-Sulfate => D-glucuronate + H+ + Hesperetin 3-O-Sulfate  (cytosol)
   Genes: 1154917.3.1876_56.peg

99. ibuprofen acyl glucuronide beta-glucuronidase (IBUPGLUC_GLCAASE)
   H2O + ibuprofen acyl glucuronide => D-glucuronate + H+ + ibuprofen-S  (cytosol)
   Genes: 1154917.3.1876_56.peg

100. Indomethacin Glucuronide beta-glucuronidase (IMN_GLC_GLCAASE)
   H2O + Indomethacin Glucuronide => D-glucuronate + H+ + Indomethacin  (cytosol)
   Genes: 1154917.3.1876_56.peg

101. Indanyl Glucuronide M1 beta-glucuronidase (INV_M1_GLCAASE)
   H2O + Indanyl Glucuronide M1 => D-glucuronate + H+ + Indinavir  (cytosol)
   Genes: 1154917.3.1876_56.peg

102. Isosorbide 5-Mononitrate 2-Beta-D-Glucuronide beta-glucuronidase (ISOSORBIDE_5MN_GLC_GLCAASE)
   H2O + Isosorbide 5-Mononitrate 2-Beta-D-Glucuronide => D-glucuronate + Isosorbide 5-Mononitrate  (cytosol)
   Genes: 1154917.3.1876_56.peg

103. Ketoprofen Glucuronide beta-glucuronidase (KPROFEN_GLC_GLCAASE)
   H2O + Ketoprofen Glucuronide => D-glucuronate + H+ + Ketoprofen (2-(3-Benzoylphenyl)Propionic Acid)  (cytosol)
   Genes: 1154917.3.1876_56.peg

104. Losartan-N1-glucuronide beta-glucuronidase (LSTN1GLUC_GLCAASE)
   H2O + Losartan-N1-glucuronide => D-glucuronate + H+ + Losartan  (cytosol)
   Genes: 1154917.3.1876_56.peg

105. Losartan-M4 (glucuronide derivative) beta-glucuronidase (LSTNM4_GLCAASE)
   H2O + Losartan-M4 (glucuronide derivative) => D-glucuronate + H+ + Losartan-E3174/ losartan-M6  (cytosol)
   Genes: 1154917.3.1876_56.peg

106. Losartan-N2-glucuronide / Losartan-M7 beta-glucuronidase (LSTNM7_GLCAASE)
   H2O + Losartan-N2-glucuronide / Losartan-M7 => D-glucuronate + H+ + Losartan  (cytosol)
   Genes: 1154917.3.1876_56.peg

107. Midazolam-glucuronide beta-glucuronidase (MDZGLC_GLCAASE)
   H2O + Midazolam-Glucuronide => D-glucuronate + H+ + Midazolam  (cytosol)
   Genes: 1154917.3.1876_56.peg

108. Midazolam Glucuronide beta-glucuronidase (MDZ_GLC_GLCAASE)
   H2O + Midazolam Glucuronide => D-glucuronate + Midazolam  (cytosol)
   Genes: 1154917.3.1876_56.peg

109. Misonidazole Glucuronide beta-glucuronidase (MISO_GLC_GLCAASE)
   H2O + Misonidazole Glucuronide => D-glucuronate + Misonidazole  (cytosol)
   Genes: 1154917.3.1876_56.peg

110. Morphine 3-Glucuronide beta-glucuronidase (MRPHN_3GLC_GLCAASE)
   H2O + Morphine 3-Glucuronide => D-glucuronate + H+ + Morphine  (cytosol)
   Genes: 1154917.3.1876_56.peg

111. Morphine 6-Glucuronide beta-glucuronidase (MRPHN_6GLC_GLCAASE)
   H2O + Morphine 6-Glucuronide => D-glucuronate + H+ + Morphine  (cytosol)
   Genes: 1154917.3.1876_56.peg

112. Metronidazole Beta-D-Glucuronide beta-glucuronidase (MTZ_GLC_GLCAASE)
   H2O + Metronidazole Beta-D-Glucuronide => D-glucuronate + Metronidazole  (cytosol)
   Genes: 1154917.3.1876_56.peg

113. Nisoldipine (M5) Glucuronide beta-glucuronidase (NSLDP_M5_GLC_GLCAASE)
   H2O + Nisoldipine (M5) Glucuronide => D-glucuronate + H+ + Nisoldipine (M5)  (cytosol)
   Genes: 1154917.3.1876_56.peg

114. Norverapamil Glucuronide beta-glucuronidase (NVERP_GLC_GLCAASE)
   H2O + H+ + Norverapamil Glucuronide => D-glucuronate + Norverapamil  (cytosol)
   Genes: 1154917.3.1876_56.peg

115. Nitrazepam Microbiota nitroreduction (NZP_NR)
   3 H+ + 3 NADPH + Nitrazepam, Benzalin, Neozepam <=> 7-Amino Nitrozepam + 2 H2O + 3 NADP+  (cytosol)
   Genes: 1154917.3.21.peg

116. N-Hydroxylated Phenacetin Glucuronide beta-glucuronidase (N_OH_PHTN_GLC_GLCAASE)
   N-Hydroxylated Phenacetin Glucuronide + H2O => N-Hydroxylated Phenacetin + D-glucuronate  (cytosol)
   Genes: 1154917.3.1876_56.peg

117. O-Desmethylepigalantamine Glucuronide beta-glucuronidase (ODSM_EGLTMN_GLC_GLCAASE)
   H2O + O-Desmethylepigalantamine Glucuronide => D-glucuronate + O-Desmethylepigalantamine  (cytosol)
   Genes: 1154917.3.1876_56.peg

118. O-Desmethylgalantamine Glucuronide beta-glucuronidase (ODSM_GLTMN_GLC_GLCAASE)
   H2O + O-Desmethylgalantamine Glucuronide => D-glucuronate + O-Desmethylgalantamine  (cytosol)
   Genes: 1154917.3.1876_56.peg

119. Etravarine Monohydroxylated Glucuronide (M7) beta-glucuronidase (OH_ETR_GLC_GLCAASE)
   H2O + Etravarine Monohydroxylated Glucuronide (M7) => D-glucuronate + H+ + Etravarine Monohydroxylated (M1, M2, M3)  (cytosol)
   Genes: 1154917.3.1876_56.peg

120. Phenobarbital O-Glucuronide beta-glucuronidase (OH_PBL_GLC_GLCAASE)
   H2O + Phenobarbital O-Glucuronide => D-glucuronate + P-Hydroxyphenobarbital  (cytosol)
   Genes: 1154917.3.1876_56.peg

121. 3-(3-Hydroxyphenyl)Propionate Glucuronide beta-glucuronidase (PHPPA_GLC_GLCAASE)
   H2O + 3-(3-Hydroxyphenyl)Propionate Glucuronide => D-glucuronate + p-hydroxyphenylpropionic acid  (cytosol)
   Genes: 1154917.3.1876_56.peg

122. Phenacetin Glucuronide beta-glucuronidase (PHTN_GLC_GLCAASE)
   H2O + Phenacetin Glucuronide => N-Hydroxylated Phenacetin + D-glucuronate  (cytosol)
   Genes: 1154917.3.1876_56.peg

123. Probenecid Acyl Beta-D-Glucuronide beta-glucuronidase (PROB_GLC_GLCAASE)
   H2O + Probenecid Acyl Beta-D-Glucuronide => D-glucuronate + H+ + Probenecid  (cytosol)
   Genes: 1154917.3.1876_56.peg

124. Prontosil Glucuronide beta-glucuronidase (PRONT_GLC_GLCAASE)
   H2O + Prontosil Glucuronide => D-glucuronate + Prontosil  (cytosol)
   Genes: 1154917.3.1876_56.peg

125. Propranolol Glucuronide beta-glucuronidase (PROPL_GLC_GLCAASE)
   H2O + Propranolol Glucuronide => D-glucuronate + Propranolol  (cytosol)
   Genes: 1154917.3.1876_56.peg

126. Paroxetine Mii Glucuronide beta-glucuronidase (PRX_MII_GLC_GLCAASE)
   H2O + Paroxetine Mii Glucuronide => D-glucuronate + H+ + Paroxetine Mii  (cytosol)
   Genes: 1154917.3.1876_56.peg

127. Paroxetine Mi Glucuronide beta-glucuronidase (PRX_MI_GLC_GLCAASE)
   H2O + Paroxetine Mi Glucuronide => D-glucuronate + H+ + Paroxetine Mi  (cytosol)
   Genes: 1154917.3.1876_56.peg

128. pitavastatin-glucuronide beta-glucuronidase (PTVSTGLUC_GLCAASE)
   2 H2O + pitavastatin-glucuronide => 2 D-glucuronate + 2 H+ + pitavastatin  (cytosol)
   Genes: 1154917.3.1876_56.peg

129. pravastatin glucuronide beta-glucuronidase (PVSGLUC_GLCAASE)
   H2O + pravastatin glucuronide => D-glucuronate + pravastatin  (cytosol)
   Genes: 1154917.3.1876_56.peg

130. Lactam N-Glucuronide Of R406 beta-glucuronidase (R406_GLC_GLCAASE)
   H2O + Lactam N-Glucuronide Of R406 => D-glucuronate + H+ + R406  (cytosol)
   Genes: 1154917.3.1876_56.peg

131. Glucuronide R529 beta-glucuronidase (R529_GLC_GLCAASE)
   H2O + Glucuronide R529 => D-glucuronate + H+ + R529  (cytosol)
   Genes: 1154917.3.1876_56.peg

132. Regorafenib-glucuronide beta-glucuronidase (REGFNB_GLC_GLCAASE)
   H2O + regorafenib-N-ß-glucuronide => D-glucuronate + H+ + Regorafenib  (cytosol)
   Genes: 1154917.3.1876_56.peg

133. Repaglinide Acyl-Beta-D-Glucuronide beta-glucuronidase (REP_GLC_GLCAASE)
   H2O + Repaglinide Acyl-Beta-D-Glucuronide => D-glucuronate + H+ + Repaglinide  (cytosol)
   Genes: 1154917.3.1876_56.peg

134. SKF 104557 Carbamyl Glucuronide beta-glucuronidase (RPN_104557_CB_GLC_GLCAASE)
   H2O + SKF 104557 Carbamyl Glucuronide => CO2 + D-glucuronate + H+ + SKF 104557 (N-Despropyl Ropinirole)  (cytosol)
   Genes: 1154917.3.1876_56.peg

135. SKF 96990 Glucuronide beta-glucuronidase (RPN_96990_GLC_GLCAASE)
   H2O + SKF 96990 Glucuronide => D-glucuronate + SKF 96990  (cytosol)
   Genes: 1154917.3.1876_56.peg

136. SKF 89124 Glucuronide beta-glucuronidase (RPN_OH_GLC_GLCAASE)
   H2O + SKF 89124 Glucuronide => D-glucuronate + Hydroxy Ropinirole  (cytosol)
   Genes: 1154917.3.1876_56.peg

137. rosuvastatin-glucuronide beta-glucuronidase (RSVGLUC_GLCAASE)
   2 H2O + rosuvastatin-glucuronide => 2 D-glucuronate + 2 H+ + rosuvastatin  (cytosol)
   Genes: 1154917.3.1876_56.peg

138. R-6-Hydroxywarfarin Glucuronate beta-glucuronidase (R_6OH_WARF_GLC_GLCAASE)
   R-6-Hydroxywarfarin Glucuronate + H2O => R-6-Hydroxywarfarin + D-glucuronate + 2 H+  (cytosol)
   Genes: 1154917.3.1876_56.peg

139. R-7-Hydroxy Warfarin Glucuronate beta-glucuronidase (R_7OH_WARF_GLC_GLCAASE)
   R-7-Hydroxy Warfarin Glucuronate + H2O => R-7-Hydroxywarfarin + D-glucuronate + 2 H+  (cytosol)
   Genes: 1154917.3.1876_56.peg

140. R-8-Hydroxywarfarin Glucuronate beta-glucuronidase (R_8OH_WARF_GLC_GLCAASE)
   R-8-Hydroxywarfarin Glucuronate + H2O => R-8-Hydroxywarfarin + D-glucuronate + 2 H+  (cytosol)
   Genes: 1154917.3.1876_56.peg

141. SCH 488128 beta-glucuronidase (SCH_488128_GLCAASE)
   H2O + SCH 488128 => Ezetimibe + D-glucuronate  (cytosol)
   Genes: 1154917.3.1876_56.peg

142. SCH 57871 Glucuronide beta-glucuronidase (SCH_57871_GLC_GLCAASE)
   H2O + SCH 57871 Glucuronide => D-glucuronate + SCH 57871  (cytosol)
   Genes: 1154917.3.1876_56.peg

143. Nw 1689 Acyl Glucuronide beta-glucuronidase (SFND_1689_GLC_GLCAASE)
   H2O + Nw 1689 Acyl Glucuronide => D-glucuronate + H+ + Nw 1689 (N-Dealkylated Safinamide)  (cytosol)
   Genes: 1154917.3.1876_56.peg

144. Sulfathiazole Glucuronide beta-glucuronidase (SFTZ_GLC_GLCAASE)
   H2O + Sulfathiazole Glucuronide => D-glucuronate + Sulfathiazole  (cytosol)
   Genes: 1154917.3.1876_56.peg

145. simvastatin-acyl-glucuronide beta-glucuronidase (SIMVGLUC_GLCAASE)
   H2O + simvastatin-acyl-glucuronide => D-glucuronate + H+ + simvastatin dihydroxy acid form  (cytosol)
   Genes: 1154917.3.1876_56.peg

146. 2-Sulfamoylacetylphenol Glucuronide beta-glucuronidase (SMAP_GLC_GLCAASE)
   H2O + 2-Sulfamoylacetylphenol Glucuronide => D-glucuronate + H+ + 2-Sulfamoylacetylphenol  (cytosol)
   Genes: 1154917.3.1876_56.peg

147. SN38 glucuronide beta-glucuronidase (SN38G_GLCAASE)
   H2O + SN38 glucuronide => D-glucuronate + H+ + SN-38  (cytosol)
   Genes: 1154917.3.1876_56.peg

148. Sulfinpyrazone Glucuronide beta-glucuronidase (SPZ_GLC_GLCAASE)
   H2O + Sulfinpyrazone Glucuronide => D-glucuronate + Sulfinpyrazone  (cytosol)
   Genes: 1154917.3.1876_56.peg

149. Sulfinpyrazone Sulfone Glucuronide beta-glucuronidase (SPZ_SFN_GLC_GLCAASE)
   H2O + Sulfinpyrazone Sulfone Glucuronide => D-glucuronate + Sulfinpyrazone Sulfone  (cytosol)
   Genes: 1154917.3.1876_56.peg

150. Sitagliptin M3 (Ether Glucuronide Conjugate Of A Hydroxylated Derivative) beta-glucuronidase (STG_M3_GLCAASE)
   H2O + Sitagliptin M3 (Ether Glucuronide Conjugate Of A Hydroxylated Derivative) => D-glucuronate + Sitagliptin  (cytosol)
   Genes: 1154917.3.1876_56.peg

151. Sitagliptin M4 (N-Carbomyl Glucuronide Conjugate) beta-glucuronidase (STG_M4_GLCAASE)
   H2O + H+ + Sitagliptin M4 (N-Carbomyl Glucuronide Conjugate) => CO2 + D-glucuronate + Sitagliptin  (cytosol)
   Genes: 1154917.3.1876_56.peg

152. S-4-Hydroxywarfarin Glucuronate beta-glucuronidase (S_4OH_WARF_GLC_GLCAASE)
   S-4-Hydroxywarfarin Glucuronate + H2O => S-4-Hydroxywarfarin + D-glucuronate + 2 H+  (cytosol)
   Genes: 1154917.3.1876_56.peg

153. S-6-Hydroxywarfarin Glucuronate beta-glucuronidase (S_6OH_WARF_GLC_GLCAASE)
   S-6-Hydroxywarfarin Glucuronate + H2O => S-6-Hydroxywarfarin + D-glucuronate + 2 H+  (cytosol)
   Genes: 1154917.3.1876_56.peg

154. N-(2-Methyl-3-Chlorophenyl)-Anthranilic Acid beta-glucuronidase (TAT_GLCAASE)
   H2O + N-(2-Methyl-3-Chlorophenyl)-Anthranilic Acid => D-glucuronate + H+ + Tolfenamic Acid  (cytosol)
   Genes: 1154917.3.1876_56.peg

155. Troglitazone Glucuronide beta-glucuronidase (TGZ_GLC_GLCAASE)
   H2O + Troglitazone Glucuronide => D-glucuronate + Troglitazone  (cytosol)
   Genes: 1154917.3.1876_56.peg

156. N-(2-Hydroxymethyl-3-Chlorophenyl)-Anthranilic Acid beta-glucuronidase (TLF_A_M1_GLCAASE)
   H2O + N-(2-Hydroxymethyl-3-Chlorophenyl)-Anthranilic Acid => D-glucuronate + H+ + Tolfenamic Acid 2  (cytosol)
   Genes: 1154917.3.1876_56.peg

157. N-(2-Hydroxymethyl-3-Chloro-4-Hydroxyphenyl)-Anthranilic Acid beta-glucuronidase (TLF_A_M2_GLCAASE)
   H2O + N-(2-Hydroxymethyl-3-Chloro-4-Hydroxyphenyl)-Anthranilic Acid => D-glucuronate + H+ + Tolfenamic Acid 2A  (cytosol)
   Genes: 1154917.3.1876_56.peg

158. N-(2-Formyl-3-Chlorophenyl) Anthranilic Acid beta-glucuronidase (TLF_A_M3_GLCAASE)
   H2O + N-(2-Formyl-3-Chlorophenyl) Anthranilic Acid => D-glucuronate + H+ + Tolfenamic Acid 3  (cytosol)
   Genes: 1154917.3.1876_56.peg

159. Tolfenamic Acid M4A beta-glucuronidase (TLF_A_M4A_GLCAASE)
   H2O + Tolfenamic Acid M4A => D-glucuronate + H+ + Tolfenamic Acid 1A  (cytosol)
   Genes: 1154917.3.1876_56.peg

160. N-(2-Methyl-3- Chloro-4-Hydroxyphenyl)-Anthranilic Acid beta-glucuronidase (TLF_A_M4_GLCAASE)
   H2O + N-(2-Methyl-3- Chloro-4-Hydroxyphenyl)-Anthranilic Acid => D-glucuronate + H+ + Tolfenamic Acid 1A  (cytosol)
   Genes: 1154917.3.1876_56.peg

161. Tolfenamic Acid M5A beta-glucuronidase (TLF_A_M5A_GLCAASE)
   H2O + Tolfenamic Acid M5A => D-glucuronate + Tolfenamic Acid 1B  (cytosol)
   Genes: 1154917.3.1876_56.peg

162. Tolfenamic Acid M5B beta-glucuronidase (TLF_A_M5B_GLCAASE)
   H2O + Tolfenamic Acid M5B => D-glucuronate + N-(2-Methyl-3-Chloro-5-Hydroxyphenyl)-Anthranilic Acid  (cytosol)
   Genes: 1154917.3.1876_56.peg

163. N-(2-Methyl-3-Chloro-5-Hydroxyphenyl)-Anthranilic Acid beta-glucuronidase (TLF_A_M5_GLCAASE)
   H2O + N-(2-Methyl-3-Chloro-5-Hydroxyphenyl)-Anthranilic Acid => D-glucuronate + H+ + Tolfenamic Acid 1B  (cytosol)
   Genes: 1154917.3.1876_56.peg

164. N-(2-Carboxy-3-Chlorophenyl)-Anthranilic Acid beta-glucuronidase (TLF_A_M6_GLCAASE)
   H2O + N-(2-Carboxy-3-Chlorophenyl)-Anthranilic Acid => D-glucuronate + H+ + Tolfenamic Acid 4  (cytosol)
   Genes: 1154917.3.1876_56.peg

165. N-(2-Methyl-3-Chloro-4-Metoxyphenyl)-Anthranilic Acid beta-glucuronidase (TLF_A_M9_GLCAASE)
   H2O + N-(2-Methyl-3-Chloro-4-Metoxyphenyl)-Anthranilic Acid => D-glucuronate + H+ + Tolfenamic Acid 1X  (cytosol)
   Genes: 1154917.3.1876_56.peg

166. Telmisartan Glucuronide beta-glucuronidase (TLMS_GLC_GLCAASE)
   H2O + Telmisartan Glucuronide => D-glucuronate + H+ + Telmisartan  (cytosol)
   Genes: 1154917.3.1876_56.peg

167. Tolcapone N-Acetyl Amino Glucuronide beta-glucuronidase (TOLCP_AC_GLC_GLCAASE)
   H2O + Tolcapone N-Acetyl Amino Glucuronide => D-glucuronate + Tolcapone N-Acetyl Amino Metabolite  (cytosol)
   Genes: 1154917.3.1876_56.peg

168. Tolcapone Amine Glucuronide beta-glucuronidase (TOLCP_AM_GLC_GLCAASE)
   H2O + Tolcapone Amine Glucuronide => D-glucuronate + Tolcapone Amine Derivative  (cytosol)
   Genes: 1154917.3.1876_56.peg

169. Tolcapone 3-Beta-D-Glucuronide beta-glucuronidase (TOLCP_GLC_GLCAASE)
   H2O + Tolcapone 3-Beta-D-Glucuronide => D-glucuronate + Tolcapone  (cytosol)
   Genes: 1154917.3.1876_56.peg

170. Tempol 1-O-Glucuronide And 4-O-Glucoside beta-glucuronidase (TPNO_1GLC_4G_GLCAASE)
   H2O + Tempol 1-O-Glucuronide And 4-O-Glucoside => D-glucuronate + H+ + Tempol 4-O-Glucoside  (cytosol)
   Genes: 1154917.3.1876_56.peg

171. Tempol 4-O-Glucuronide beta-glucuronidase (TPNO_4GLC_GLCAASE)
   H2O + Tempol 4-O-Glucuronide => D-glucuronate + H+ + Tempol Hydroxylamine  (cytosol)
   Genes: 1154917.3.1876_56.peg

172. thiomethyl-sulphoxide-acetaminophen-glucuronide beta-glucuronidase (TSACMGLUC_GLCAASE)
   H2O + thiomethyl-sulphoxide-acetaminophen-glucuronide => D-glucuronate + thiomethyl-sulphoxide-conjugate-acetaminophen  (cytosol)
   Genes: 1154917.3.1876_56.peg

173. Eltrombopag M3 (Glucuronide Conjugate) beta-glucuronidase (ELTR_M3_GLCAASE)
   2 S-Adenosyl-L-homocysteine + Eltrombopag M3 (Glucuronide Conjugate) + 4 H+ + 2 NADH => 2 S-Adenosyl-L-methionine + D-glucuronate + 2 NAD+ + Sb-611855 (Intermediate Of M3)  (cytosol)
   Genes: 1154917.3.1876_56.peg

174. glucuronide-conjugate of 3-methoxy-acetaminophen beta-glucuronidase (GLC3MEACP_GLCAASE)
   S-Adenosyl-L-methionine + glucuronide-conjugate of 3-methoxy-acetaminophen + H2O => 3-methoxy-acetaminophen + S-Adenosyl-L-homocysteine + D-glucuronate + H+  (cytosol)
   Genes: 1154917.3.1876_56.peg